P1_B8 (Mvgnu/glyclact): Phosphate and sulfur
Organism: an organism or community that the file does not name
8 reactions and 3 genes.
The model file names no subsystems; reactions are grouped by the subsystem or pathway that their identifiers have in BiGG, VMH, KEGG or MetaCyc, so a group may be only a fragment of its pathway.

1. FMN dependent monooxygenase  ethanesulfonate (FDMO1)
   Ethanesulfonate + Flavin mononucleotide reduced C17H21N4O9P + O2 → Acetaldehyde + FMN C17H19N4O9P + H2O + H+ + Sulfite  (cytosol)
   Genes: MOOJMJEB_02054

2. Sulfite reductase  NADPH2 (SULR_1), EC 1.8.1.2
   3 H2O + Hydrogen sulfide + 3 NADP+ ⇌ 5 H+ + 3 NADPH + Sulfite  (cytosol)
   Genes: MOOJMJEB_03670 or MOOJMJEB_03671

3. FMN dependent monooxygenase  butanesulfonate (FDMO2_1)
   Butanesulfonate + Flavin mononucleotide reduced C17H21N4O9P + O2 → Butanal + FMN C17H19N4O9P + H2O + H+ + Sulfite  (cytosol)
   Genes: MOOJMJEB_02054

4. FMN dependent monooxygenase  hexanesulfonate (FDMO3_1)
   Flavin mononucleotide reduced C17H21N4O9P + Hexanesulfonate + O2 → FMN C17H19N4O9P + H2O + H+ + Hexanal + Sulfite  (cytosol)
   Genes: MOOJMJEB_02054

5. FMN dependent monooxygenase  taurine (FDMO4_1)
   Flavin mononucleotide reduced C17H21N4O9P + O2 + Taurine → Aminoacetaldehyde C2H5NO + FMN C17H19N4O9P + H2O + H+ + Sulfite  (cytosol)
   Genes: MOOJMJEB_02054

6. FMN dependent monooxygenase  sulfoacetate (FDMO5_1)
   Flavin mononucleotide reduced C17H21N4O9P + O2 + Sulfoacetate → FMN C17H19N4O9P + Glyoxylate + H2O + H+ + Sulfite  (cytosol)
   Genes: MOOJMJEB_02054

7. FMN dependent monooxygenase  isethionate (FDMO6_1)
   Flavin mononucleotide reduced C17H21N4O9P + Isethionate + O2 → FMN C17H19N4O9P + Glycolaldehyde + H2O + H+ + Sulfite  (cytosol)
   Genes: MOOJMJEB_02054

8. FmnRD dependent monooxygenase  methanesulfonate (FDMO_1)
   Flavin mononucleotide reduced C17H21N4O9P + Methanesulfonate + O2 → Formaldehyde + FMN C17H19N4O9P + H2O + H+ + Sulfite  (cytosol)
   Genes: MOOJMJEB_02054

Genes: MOOJMJEB_02054, MOOJMJEB_03670, MOOJMJEB_03671